IAI1 (PaulineGHG/aucomana): 5-methylbenzimidazolyl adenosylcobamide biosynthesis from adenosylcobinamide-GDP
Organism: an organism or community that the file does not name
3 reactions and 5 genes.

reaction | equation | compartment | EC | gene rule | PMID
nicotinate-nucleotide dimethylbenzimidazole-P phophoribosyl transferase | β-nicotinate D-ribonucleotide + 5-methylbenzimidazole -> 5-methylbenzimidazole ribotide phosphate + nicotinate + H+ | cytosol | - | (ECIAI1_1158) or (ECIAI1_2072) or (ECIAI1_1157) | -
cobalamin 5'-phosphate synthase | adenosylcobinamide-GDP + 5-methylbenzimidazole ribotide phosphate -> Coα-[α-(5-methylbenzimidazolyl)]-Coβ-adenosylcobamide 5'-phosphate + GMP + H+ | cytosol | - | ECIAI1_2073 | -
RXN-19324 | Coα-[α-(5-methylbenzimidazolyl)]-Coβ-adenosylcobamide 5'-phosphate + H2O -> Coα-[α-(5-methylbenzimidazolyl)]-Coβ-adenosylcobamide + phosphate | cytosol | - | ECIAI1_0622 | -

Genes: ECIAI1_1158, ECIAI1_2072, ECIAI1_1157, ECIAI1_2073, ECIAI1_0622